# Folate biosynthesis - Thermus thermophilus JL-18
KEGG pathway ttl00790
Organism: Thermus thermophilus JL-18 (Prokaryotes > Bacteria > Deinococcota > Thermus)
Genes are placed on KEGG's reference pathway by orthology. The organism may not use every step.
Class: Metabolism > Metabolism of cofactors and vitamins

Molybdenum cofactor biosynthesis, GTP => molybdenum cofactor (module M00880, complete in this genome):
1. GTP => (8S)-3',8-Cyclo-7,8-dihydroguanosine 5'-triphosphate. GTP + S-Adenosyl-L-methionine + Reduced acceptor <=> (8S)-3',8-Cyclo-7,8-dihydroguanosine 5'-triphosphate + 5'-Deoxyadenosine + L-Methionine + Acceptor (R09394, EC 4.1.99.22). Catalysed by GTP 3',8-cyclase: TtJL18_1714.
2. (8S)-3',8-Cyclo-7,8-dihydroguanosine 5'-triphosphate => Precursor Z. (8S)-3',8-Cyclo-7,8-dihydroguanosine 5'-triphosphate + H2O <=> Precursor Z + Diphosphate (R11372, EC 4.6.1.17). Catalysed by cyclic pyranopterin monophosphate synthase: TtJL18_1885.
3. Precursor Z => Molybdopterin. Precursor Z + 2 Thiocarboxy-[sulfur-carrier protein] <=> Molybdopterin + 2 Sulfur-carrier protein (R09395, EC 2.8.1.12). Catalysed by MoaE-MoaD fusion protein: TtJL18_1758.
4. Molybdopterin => Adenylated molybdopterin. ATP + Molybdopterin <=> Diphosphate + Adenylated molybdopterin (R09726, EC 2.7.7.75). Catalysed by molybdopterin adenylyltransferase: TtJL18_0040.
5. Adenylated molybdopterin => Molybdoenzyme molybdenum cofactor. Adenylated molybdopterin + Molybdate <=> Molybdoenzyme molybdenum cofactor + AMP + H2O (R09735, EC 2.10.1.1). Catalysed by molybdopterin molybdotransferase: TtJL18_1814.

Tetrahydrofolate biosynthesis, GTP => THF (module M00126, partly present):
1. GTP => Formamidopyrimidine nucleoside triphosphate. GTP + H2O <=> Formamidopyrimidine nucleoside triphosphate (R00428, EC 3.5.4.16). Catalysed by GTP cyclohydrolase IA: TtJL18_1962.
2. Formamidopyrimidine nucleoside triphosphate => 2,5-Diaminopyrimidine nucleoside triphosphate. Formamidopyrimidine nucleoside triphosphate + H2O <=> 2,5-Diaminopyrimidine nucleoside triphosphate + Formate (R05046, EC 3.5.4.16). Catalysed by GTP cyclohydrolase IA: TtJL18_1962.
3. 2,5-Diaminopyrimidine nucleoside triphosphate <=> 2,5-Diamino-6-(5'-triphosphoryl-3',4'-trihydroxy-2'-oxopentyl)-amino-4-oxopyrimidine (R05048, EC 3.5.4.16). Catalysed by GTP cyclohydrolase IA: TtJL18_1962.
4. 2,5-Diamino-6-(5'-triphosphoryl-3',4'-trihydroxy-2'-oxopentyl)-amino-4-oxopyrimidine => 7,8-Dihydroneopterin 3'-triphosphate. 7,8-Dihydroneopterin 3'-triphosphate + H2O <=> 2,5-Diamino-6-(5'-triphosphoryl-3',4'-trihydroxy-2'-oxopentyl)-amino-4-oxopyrimidine (R04639, EC 3.5.4.16). Catalysed by GTP cyclohydrolase IA: TtJL18_1962.
5. 7,8-Dihydroneopterin 3'-triphosphate => Dihydroneopterin phosphate. Reaction R04638. No gene is listed for this step.
6. Dihydroneopterin phosphate => 7,8-Dihydroneopterin. Reaction R04621. No gene is listed for this step.
Alternative to steps 5-6: 7,8-Dihydroneopterin 3'-triphosphate => 7,8-Dihydroneopterin. 7,8-Dihydroneopterin 3'-triphosphate + 3 H2O <=> 7,8-Dihydroneopterin + 3 Orthophosphate (R04620, EC 3.1.3.1). Catalysed by alkaline phosphatase: TtJL18_2238.
7. 7,8-Dihydroneopterin => 6-(Hydroxymethyl)-7,8-dihydropterin. 7,8-Dihydroneopterin <=> Glycolaldehyde + 6-(Hydroxymethyl)-7,8-dihydropterin (R03504, EC 4.1.2.25). Catalysed by 7,8-dihydroneopterin aldolase/epimerase/oxygenase: TtJL18_0213.
8. 6-(Hydroxymethyl)-7,8-dihydropterin => 6-Hydroxymethyl-7,8-dihydropterin diphosphate. ATP + 6-(Hydroxymethyl)-7,8-dihydropterin <=> AMP + 6-Hydroxymethyl-7,8-dihydropterin diphosphate (R03503, EC 2.7.6.3). Catalysed by 2-amino-4-hydroxy-6-hydroxymethyldihydropteridine diphosphokinase: TtJL18_0295.
9. From the product of step 7: 6-(Hydroxymethyl)-7,8-dihydropterin => Dihydropteroate. 6-(Hydroxymethyl)-7,8-dihydropterin + 4-Aminobenzoate <=> Dihydropteroate + H2O (R03066, EC 2.5.1.15). Catalysed by dihydropteroate synthase: TtJL18_0212.
10. From the product of step 8: 6-Hydroxymethyl-7,8-dihydropterin diphosphate => Dihydropteroate. 6-Hydroxymethyl-7,8-dihydropterin diphosphate + 4-Aminobenzoate <=> Diphosphate + Dihydropteroate (R03067, EC 2.5.1.15). Catalysed by dihydropteroate synthase: TtJL18_0212.
11. Dihydropteroate => Dihydrofolate. ATP + Dihydropteroate + L-Glutamate <=> ADP + Orthophosphate + Dihydrofolate (R02237, EC 6.3.2.12, 6.3.2.17). Catalysed by dihydrofolate synthase / folylpolyglutamate synthase: TtJL18_0709, TtJL18_0038.
12. Dihydrofolate <=> Tetrahydrofolate. Reaction R00936 or R00939. No gene is listed for this step.

Further reactions:
GTP => 2,5-Diamino-6-(5-phospho-D-ribosylamino)pyrimidin-4(3H)-one. GTP + 4 H2O <=> Formate + 2,5-Diamino-6-(5-phospho-D-ribosylamino)pyrimidin-4(3H)-one + 2 Orthophosphate (R00425, EC 3.5.4.25). Catalysed by 3,4-dihydroxy 2-butanone 4-phosphate synthase / GTP cyclohydrolase II: TtJL18_0998.
7,8-Dihydroneopterin => 7,8-Dihydroxanthopterin. 7,8-Dihydroneopterin + Oxygen <=> 7,8-Dihydroxanthopterin + Formate + Glycolaldehyde (R11037, EC 1.13.11.81). Catalysed by 7,8-dihydroneopterin aldolase/epimerase/oxygenase: TtJL18_0213.
7,8-Dihydroneopterin <=> 7,8-Dihydromonapterin (R11073, EC 5.1.99.8). Catalysed by 7,8-dihydroneopterin aldolase/epimerase/oxygenase: TtJL18_0213.
Tetrahydrofolate <=> THF-L-glutamate. ATP + Tetrahydrofolate + L-Glutamate <=> ADP + Orthophosphate + THF-L-glutamate (R00942, EC 6.3.2.17). Catalysed by dihydrofolate synthase / folylpolyglutamate synthase: TtJL18_0709, TtJL18_0038.
4a-Hydroxytetrahydrobiopterin => Dihydrobiopterin. 4a-Hydroxytetrahydrobiopterin <=> Dihydrobiopterin + H2O (R04734, EC 4.2.1.96). Catalysed by 4a-hydroxytetrahydrobiopterin dehydratase: TtJL18_1901.
Molybdoenzyme molybdenum cofactor => Guanylyl molybdenum cofactor. Molybdoenzyme molybdenum cofactor + GTP <=> Guanylyl molybdenum cofactor + Diphosphate (R11581, EC 2.7.7.77). Catalysed by molybdenum cofactor guanylyltransferase: TtJL18_0745.
THF-polyglutamate <=> THF-polyglutamate. ATP + THF-polyglutamate(n) + L-Glutamate <=> ADP + Orthophosphate + THF-polyglutamate(n+1) (R04241, EC 6.3.2.17). Catalysed by dihydrofolate synthase / folylpolyglutamate synthase: TtJL18_0709, TtJL18_0038.

Modules complete in this genome:
Molybdenum cofactor biosynthesis, GTP => molybdenum cofactor (M00880)
